A KEGG organism pathway
Organism: Thermostichus vulcanus (Prokaryotes > Bacteria > Cyanobacteriota > Thermostichus) (part 2 of 2)
Genes are placed on KEGG's reference pathway by orthology. The organism may not use every step.

## Further reactions
* D-Mannose 1-phosphate <=> GDP-mannose. GTP + D-Mannose 1-phosphate <=> Diphosphate + GDP-mannose (R00885, EC 2.7.7.13). Catalysed by mannose-1-phosphate guanylyltransferase: NIES2134_108750; mannose-1-phosphate guanylyltransferase / mannose-6-phosphate isomerase: NIES2134_100180; mannose-1-phosphate guanylyltransferase / phosphomannomutase: NIES2134_119910.
* Uroporphyrinogen III <=> Precorrin 2. 2 S-Adenosyl-L-methionine + Uroporphyrinogen III <=> 2 S-Adenosyl-L-homocysteine + Precorrin 2 (R03194, EC 2.1.1.107). Catalysed by uroporphyrin-III C-methyltransferase: cobA (NIES2134_123880); uroporphyrinogen III methyltransferase / synthase: hemD.
* Anthraniloyl-CoA <=> 2-Methylquinolin-4-ol. Anthraniloyl-CoA + 2 Malonyl-CoA <=> 2-Methylquinolin-4-ol + 3 CO2 + 3 CoA (R12049, EC 2.3.1.-). Catalysed by acyl carrier protein: acp (NIES2134_117970).
* Indoleglycerol phosphate <=> Indole. Indoleglycerol phosphate <=> Indole + D-Glyceraldehyde 3-phosphate (R02340, EC 4.2.1.20). Catalysed by tryptophan synthase alpha chain: trpA; tryptophan synthase beta chain: trpB.
* L-Methionine <=> S-Adenosyl-L-methionine. Orthophosphate + Diphosphate + S-Adenosyl-L-methionine <=> ATP + L-Methionine + H2O (R00177, EC 2.5.1.6). Catalysed by S-adenosylmethionine synthetase: NIES2134_109330.
* Acetyl-CoA + Oxaloacetate <=> Citrate. Citrate + CoA <=> Acetyl-CoA + H2O + Oxaloacetate (R00351, EC 2.3.3.1). Catalysed by citrate synthase: NIES2134_107590.
* Citrate <=> cis-Aconitate. Citrate <=> cis-Aconitate + H2O (R01325, EC 4.2.1.3). Catalysed by aconitate hydratase 2 / 2-methylisocitrate dehydratase: NIES2134_105430.
* cis-Aconitate <=> Isocitrate. Isocitrate <=> cis-Aconitate + H2O (R01900, EC 4.2.1.3). Catalysed by aconitate hydratase 2 / 2-methylisocitrate dehydratase: NIES2134_105430.
* L-Arogenate <=> L-Tyrosine. L-Arogenate + NADP+ <=> L-Tyrosine + CO2 + NADPH + H+ (R00733, EC 1.3.1.78). Catalysed by arogenate dehydrogenase (NADP+): tyrA (NIES2134_101300).
* L-Arogenate <=> L-Phenylalanine. L-Arogenate <=> L-Phenylalanine + H2O + CO2 (R00691, EC 4.2.1.51). Catalysed by prephenate dehydratase: NIES2134_120300.
* 2-Methyl-6-solanyl-1,4-benzoquinol <=> Plastoquinol-9. S-Adenosyl-L-methionine + 2-Methyl-6-solanyl-1,4-benzoquinol <=> S-Adenosyl-L-homocysteine + Plastoquinol-9 (R10709, EC 2.1.1.295). Catalysed by MPBQ/MSBQ methyltransferase: NIES2134_116440.
* L-Histidine => Hercynine. L-Histidine + 3 S-Adenosyl-L-methionine + H+ <=> Hercynine + 3 S-Adenosyl-L-homocysteine (R01169, EC 2.1.1.44). Catalysed by L-histidine Nalpha-methyltransferase: NIES2134_106700.
* trans,trans-Farnesyl diphosphate <=> di-trans,poly-cis-Undecaprenyl diphosphate. trans,trans-Farnesyl diphosphate + 8 Isopentenyl diphosphate <=> di-trans,poly-cis-Undecaprenyl diphosphate + 8 Diphosphate (R06447, EC 2.5.1.31). Catalysed by undecaprenyl diphosphate synthase: NIES2134_116840.
* Acyl-carrier protein + Malonyl-CoA <=> Malonyl-[acyl-carrier protein]. Malonyl-CoA + Acyl-carrier protein <=> CoA + Malonyl-[acyl-carrier protein] (R01626, EC 2.3.1.39). Catalysed by [acyl-carrier-protein] S-malonyltransferase: fabD (NIES2134_103750).
* Acetyl-CoA <=> Malonyl-CoA. ATP + Acetyl-CoA + HCO3- <=> ADP + Orthophosphate + Malonyl-CoA (R00742, EC 6.4.1.2). Catalysed by acetyl-CoA carboxylase, biotin carboxylase subunit: accC (NIES2134_117320); acetyl-CoA carboxylase carboxyl transferase subunit alpha: accA (NIES2134_112440); acetyl-CoA carboxylase carboxyl transferase subunit beta: accD (NIES2134_115580); acetyl-CoA carboxylase biotin carboxyl carrier protein: accB (NIES2134_112610).
* Acetate <=> Acetyl-CoA. ATP + Acetate + CoA <=> AMP + Diphosphate + Acetyl-CoA (R00235, EC 6.2.1.1). Catalysed by acetyl-CoA synthetase: NIES2134_110330.
* cis-beta-D-Glucosyl-2-hydroxycinnamate <=> cis-2-Hydroxycinnamate. cis-beta-D-Glucosyl-2-hydroxycinnamate + H2O <=> cis-2-Hydroxycinnamate + D-Glucose (R04998, EC 3.2.1.21). Catalysed by beta-glucosidase: NIES2134_107000.
* Malonyl-CoA <=> Dodecanoyl-[acyl-carrier protein]. Malonyl-CoA + Acetyl-CoA <=> Dodecanoyl-[acyl-carrier protein] (R11671). Catalysed by 3-oxoacyl-[acyl-carrier protein] reductase: NIES2134_114090; enoyl-[acyl-carrier protein] reductase I: NIES2134_116110; [acyl-carrier-protein] S-malonyltransferase: fabD.
* L-Aspartate <=> Oxaloacetate. L-Aspartate + 2-Oxoglutarate <=> Oxaloacetate + L-Glutamate (R00355, EC 2.6.1.1). Catalysed by aspartate aminotransferase: aspC.
* Pyruvate <=> Phosphoenolpyruvate. ATP + Pyruvate + H2O <=> AMP + Phosphoenolpyruvate + Orthophosphate (R00199, EC 2.7.9.2). Catalysed by pyruvate, water dikinase: NIES2134_102640, NIES2134_108450.
* Pyruvate <=> Phosphoenolpyruvate. ATP + Pyruvate <=> ADP + Phosphoenolpyruvate (R00200, EC 2.7.1.40). Catalysed by pyruvate kinase: NIES2134_107840, NIES2134_122010.
* Pyruvate <=> Acetyl-CoA. Pyruvate + CoA + NAD+ <=> Acetyl-CoA + CO2 + NADH + H+ (R00209, EC 1.2.1.104). Catalysed by pyruvate dehydrogenase E1 component subunit alpha: NIES2134_113030; pyruvate dehydrogenase E1 component subunit beta: NIES2134_104870; dihydrolipoyl dehydrogenase: NIES2134_110510; pyruvate dehydrogenase E2 component (dihydrolipoyllysine-residue acetyltransferase): NIES2134_112570.
* 4-Coumarate <=> 4-Hydroxystyrene. 4-Coumarate <=> 4-Hydroxystyrene + CO2 (R02952, EC 4.1.1.102). Catalysed by flavin prenyltransferase: ubiX.
* L-Tyrosine <=> 3-(4-Hydroxyphenyl)pyruvate. L-Tyrosine + 2-Oxoglutarate <=> 3-(4-Hydroxyphenyl)pyruvate + L-Glutamate (R00734, EC 2.6.1.1, 2.6.1.9). Catalysed by aspartate aminotransferase: aspC; histidinol-phosphate aminotransferase: NIES2134_100940.
* Geranylgeranyl diphosphate <=> Phytyl diphosphate. Geranylgeranyl diphosphate + 3 H+ + 3 NADPH <=> Phytyl diphosphate + 3 NADP+ (R02063, EC 1.3.1.83). Catalysed by geranylgeranyl diphosphate/geranylgeranyl-bacteriochlorophyllide a reductase: chlP (NIES2134_123820).
* Geranylgeranyl diphosphate <=> all-trans-Nonaprenyl diphosphate. Geranylgeranyl diphosphate + 5 Isopentenyl diphosphate <=> all-trans-Nonaprenyl diphosphate + 5 Diphosphate (R09251, EC 2.5.1.85). Catalysed by all-trans-nonaprenyl-diphosphate synthase: sds (NIES2134_116780).
* Dimethylallyl diphosphate <=> tRNA containing 6-isopentenyladenosine. Dimethylallyl diphosphate + tRNA adenine <=> Diphosphate + tRNA containing 6-isopentenyladenosine (R01122, EC 2.5.1.75). Catalysed by tRNA dimethylallyltransferase: NIES2134_105930.
* Dimethylallyl diphosphate <=> 1-Hydroxy-2-methyl-2-butenyl 4-diphosphate. Dimethylallyl diphosphate + 2 Oxidized ferredoxin + H2O <=> 1-Hydroxy-2-methyl-2-butenyl 4-diphosphate + 2 Reduced ferredoxin + 2 H+ (R08210, EC 1.17.7.4). Catalysed by 4-hydroxy-3-methylbut-2-en-1-yl diphosphate reductase: NIES2134_107020.
* L-Valine <=> 3-Methyl-2-oxobutanoic acid. L-Valine + Pyruvate <=> 3-Methyl-2-oxobutanoic acid + L-Alanine (R01215, EC 2.6.1.66). Catalysed by valine--pyruvate aminotransferase: NIES2134_116620.
* 2-Oxoglutarate <=> Succinyl-CoA. 2-Oxoglutarate + CoA + NAD+ <=> Succinyl-CoA + CO2 + NADH + H+ (R08549, EC 1.2.1.105). Catalysed by dihydrolipoyl dehydrogenase: NIES2134_110510.
* L-Glutamate <=> L-Glutamyl 5-phosphate. ATP + L-Glutamate <=> ADP + L-Glutamyl 5-phosphate (R00239, EC 2.7.2.11). Catalysed by glutamate 5-kinase: proB (NIES2134_120430).
* L-Glutamate <=> N-Acetyl-L-glutamate. Acetyl-CoA + L-Glutamate <=> CoA + N-Acetyl-L-glutamate (R00259, EC 2.3.1.1). Catalysed by glutamate N-acetyltransferase / amino-acid N-acetyltransferase: argJ (NIES2134_118400).
* N-Acetyl-L-glutamate <=> N-Acetyl-L-glutamate 5-phosphate. ATP + N-Acetyl-L-glutamate <=> ADP + N-Acetyl-L-glutamate 5-phosphate (R02649, EC 2.7.2.8). Catalysed by acetylglutamate kinase: argB (NIES2134_111390).
* Uroporphyrinogen I <=> Coproporphyrinogen I. Uroporphyrinogen I <=> Coproporphyrinogen I + 4 CO2 (R04972, EC 4.1.1.37). Catalysed by uroporphyrinogen decarboxylase: hemE.
* Coproporphyrinogen III <=> Coproporphyrin III. Coproporphyrinogen III + 3 Oxygen <=> Coproporphyrin III + 3 Hydrogen peroxide (R04178, EC 1.3.3.15). Catalysed by protoporphyrinogen/coproporphyrinogen III oxidase: NIES2134_104240.
* Protoporphyrin <=> Magnesium protoporphyrin. ATP + Protoporphyrin + Magnesium cation + H2O <=> ADP + Orthophosphate + Magnesium protoporphyrin + 2 H+ (R03877, EC 6.6.1.1). Catalysed by magnesium chelatase subunit H: chlH (NIES2134_101030); magnesium chelatase subunit D: chlD (NIES2134_111340); magnesium chelatase subunit I: chlI (NIES2134_114250).
* Magnesium protoporphyrin <=> Magnesium protoporphyrin monomethyl ester. S-Adenosyl-L-methionine + Magnesium protoporphyrin <=> S-Adenosyl-L-homocysteine + Magnesium protoporphyrin monomethyl ester (R04237, EC 2.1.1.11). Catalysed by magnesium-protoporphyrin O-methyltransferase: chlM (NIES2134_120050).
* Magnesium protoporphyrin monomethyl ester <=> 13(1)-Hydroxy-magnesium-protoporphyrin IX 13-monomethyl ester. Magnesium protoporphyrin monomethyl ester + NADPH + H+ + Oxygen <=> 13(1)-Hydroxy-magnesium-protoporphyrin IX 13-monomethyl ester + NADP+ + H2O (R06265, EC 1.14.13.81). Catalysed by magnesium-protoporphyrin IX monomethyl ester (oxidative) cyclase: ycf59 (NIES2134_111220), NIES2134_116400.
* 13(1)-Hydroxy-magnesium-protoporphyrin IX 13-monomethyl ester <=> 13(1)-Oxo-magnesium-protoporphyrin IX 13-monomethyl ester. 13(1)-Hydroxy-magnesium-protoporphyrin IX 13-monomethyl ester + NADPH + H+ + Oxygen <=> 13(1)-Oxo-magnesium-protoporphyrin IX 13-monomethyl ester + NADP+ + 2 H2O (R06266, EC 1.14.13.81). Catalysed by magnesium-protoporphyrin IX monomethyl ester (oxidative) cyclase: ycf59, NIES2134_116400.
* 13(1)-Oxo-magnesium-protoporphyrin IX 13-monomethyl ester <=> Divinylprotochlorophyllide. 13(1)-Oxo-magnesium-protoporphyrin IX 13-monomethyl ester + NADPH + H+ + Oxygen <=> Divinylprotochlorophyllide + NADP+ + 2 H2O (R06267, EC 1.14.13.81). Catalysed by magnesium-protoporphyrin IX monomethyl ester (oxidative) cyclase: ycf59, NIES2134_116400.
* Biliverdin <=> (3Z)-Phycocyanobilin. Biliverdin + 4 Reduced ferredoxin <=> (3Z)-Phycocyanobilin + 4 Oxidized ferredoxin (R05817, EC 1.3.7.5). Catalysed by phycocyanobilin:ferredoxin oxidoreductase: NIES2134_122330.
* Heme <=> Heme O. Heme + H2O + trans,trans-Farnesyl diphosphate <=> Heme O + Diphosphate (R07411, EC 2.5.1.141). Catalysed by heme o synthase: ctaB (NIES2134_118210).
* Heme O <=> Heme A. Heme O + H2O + 2 Acceptor <=> Heme A + 2 Reduced acceptor (R07412, EC 1.17.99.9). Catalysed by heme a synthase: NIES2134_118220.
* Heme <=> Biliverdin. Heme + 6 Reduced ferredoxin + 3 Oxygen + 6 H+ <=> Biliverdin + Fe2+ + CO + 6 Oxidized ferredoxin + 3 H2O (R11579, EC 1.14.15.20). Catalysed by heme oxygenase (biliverdin-producing, ferredoxin): ho1 (NIES2134_104150), ho2 (NIES2134_116390).
* 3-Phospho-D-glycerate <=> 3-Phospho-D-glyceroyl phosphate. ATP + 3-Phospho-D-glycerate <=> ADP + 3-Phospho-D-glyceroyl phosphate (R01512, EC 2.7.2.3). Catalysed by phosphoglycerate kinase: pgk (NIES2134_121940).
* 3-Phospho-D-glycerate <=> 3-Phosphonooxypyruvate. 3-Phospho-D-glycerate + NAD+ <=> 3-Phosphonooxypyruvate + NADH + H+ (R01513, EC 1.1.1.95). Catalysed by D-3-phosphoglycerate dehydrogenase / 2-oxoglutarate reductase: serA (NIES2134_100490).
* L-Homocysteine <=> L-Methionine. 5-Methyltetrahydrofolate + L-Homocysteine <=> Tetrahydrofolate + L-Methionine (R00946, EC 2.1.1.13). Catalysed by 5-methyltetrahydrofolate--homocysteine methyltransferase: metH (NIES2134_107220).
* 2-(2'-Methylthio)ethylmalic acid <=> 3-(2'-Methylthio)ethylmalic acid (R08620, EC 4.2.1.170). Catalysed by 3-isopropylmalate/(R)-2-methylmalate dehydratase large subunit: leuC.
* 2-Oxo-5-methylthiopentanoic acid <=> Homomethionine. 2-Oxo-5-methylthiopentanoic acid + L-Amino acid <=> Homomethionine + 2-Oxo acid (R08622, EC 2.6.1.-). Catalysed by branched-chain amino acid aminotransferase: NIES2134_101940, NIES2134_122650.
* L-Homocysteine <=> L-Methionine. 5-Methyltetrahydropteroyltri-L-glutamate + L-Homocysteine <=> Tetrahydropteroyltri-L-glutamate + L-Methionine (R04405, EC 2.1.1.14). Catalysed by 5-methyltetrahydropteroyltriglutamate--homocysteine methyltransferase: NIES2134_106510.
* 2-Phospho-D-glycerate <=> Phosphoenolpyruvate. 2-Phospho-D-glycerate <=> Phosphoenolpyruvate + H2O (R00658, EC 4.2.1.11). Catalysed by enolase 1/2/3: NIES2134_105820.
* 2-Phospho-D-glycerate <=> 3-Phospho-D-glycerate (R01518, EC 5.4.2.12). Catalysed by 2,3-bisphosphoglycerate-independent phosphoglycerate mutase: NIES2134_123810.
* Ammonia <=> L-Glutamine. L-Glutamine + H2O <=> L-Glutamate + Ammonia (R00256, EC 3.5.1.2, 6.3.5.5). Catalysed by glutaminase: NIES2134_108610; carbamoyl-phosphate synthase large subunit: pyrA; carbamoyl-phosphate synthase small subunit: NIES2134_102690; phosphoribosylformylglycinamidine synthase subunit PurQ / glutaminase: purL_2 (NIES2134_121080).
* L-Proline <=> (S)-1-Pyrroline-5-carboxylate. L-Proline + NAD+ <=> (S)-1-Pyrroline-5-carboxylate + NADH + H+ (R01248, EC 1.5.1.2). Catalysed by pyrroline-5-carboxylate reductase: proC (NIES2134_113550).
* L-Proline <=> (S)-1-Pyrroline-5-carboxylate. L-Proline + NADP+ <=> (S)-1-Pyrroline-5-carboxylate + NADPH + H+ (R01251, EC 1.5.1.2). Catalysed by pyrroline-5-carboxylate reductase: proC.
* L-Proline <=> (S)-1-Pyrroline-5-carboxylate. L-Proline + Quinone <=> (S)-1-Pyrroline-5-carboxylate + Hydroquinone (R01253, EC 1.5.5.2). Catalysed by RHH-type transcriptional regulator, proline utilization regulon repressor / proline dehydrogenase / delta 1-pyrroline-5-carboxylate dehydrogenase: putA (NIES2134_119710).
* Phosphatidate <=> CDP-diacylglycerol. CTP + Phosphatidate <=> Diphosphate + CDP-diacylglycerol (R01799, EC 2.7.7.41). Catalysed by phosphatidate cytidylyltransferase: cdsA (NIES2134_120320).
* Phosphatidate <=> 1-Acyl-sn-glycerol 3-phosphate. Phosphatidate + CoA <=> 1-Acyl-sn-glycerol 3-phosphate + Acyl-CoA (R02241, EC 2.3.1.51). Catalysed by 1-acyl-sn-glycerol-3-phosphate acyltransferase: NIES2134_103740, NIES2134_105050.
* 1,2-Diacyl-sn-glycerol <=> Phosphatidate. ATP + 1,2-Diacyl-sn-glycerol <=> ADP + Phosphatidate (R02240, EC 2.7.1.107). Catalysed by diacylglycerol kinase (ATP): NIES2134_115460.
* ADP <=> ATP. ATP + NDP <=> ADP + Nucleoside triphosphate (R00331, EC 2.7.4.6). Catalysed by nucleoside-diphosphate kinase: NIES2134_101070.
* L-Glutamate 5-semialdehyde <=> L-Glutamyl 5-phosphate. L-Glutamate 5-semialdehyde + Orthophosphate + NADP+ <=> L-Glutamyl 5-phosphate + NADPH + H+ (R03313, EC 1.2.1.41). Catalysed by glutamate-5-semialdehyde dehydrogenase: proA (NIES2134_102650), NIES2134_116280.
* N-Acetyl-L-glutamate 5-semialdehyde <=> N-Acetyl-L-glutamate 5-phosphate. N-Acetyl-L-glutamate 5-semialdehyde + Orthophosphate + NADP+ <=> N-Acetyl-L-glutamate 5-phosphate + NADPH + H+ (R03443, EC 1.2.1.38). Catalysed by N-acetyl-gamma-glutamyl-phosphate reductase: argC (NIES2134_121410).
* L-Ornithine <=> L-Proline. L-Ornithine <=> L-Proline + Ammonia (R00671, EC 4.3.1.12). Catalysed by arginine dihydrolase / ornithine cyclodeaminase: NIES2134_103220.
* sn-Glycerol 3-phosphate <=> Glycerone phosphate. sn-Glycerol 3-phosphate + NAD+ <=> Glycerone phosphate + NADH + H+ (R00842, EC 1.1.1.94). Catalysed by glycerol-3-phosphate dehydrogenase (NAD(P)+): NIES2134_120350.
* sn-Glycerol 3-phosphate <=> Glycerone phosphate. sn-Glycerol 3-phosphate + NADP+ <=> Glycerone phosphate + NADPH + H+ (R00844, EC 1.1.1.94). Catalysed by glycerol-3-phosphate dehydrogenase (NAD(P)+): NIES2134_120350.
* sn-Glycerol 3-phosphate <=> 1-Acyl-sn-glycerol 3-phosphate. Acyl phosphate + sn-Glycerol 3-phosphate <=> 1-Acyl-sn-glycerol 3-phosphate + Orthophosphate (R12241, EC 2.3.1.275). Catalysed by acyl phosphate:glycerol-3-phosphate acyltransferase: NIES2134_106330.
* D-Ribulose 5-phosphate <=> D-Xylulose 5-phosphate (R01529, EC 5.1.3.1). Catalysed by ribulose-phosphate 3-epimerase: rpe (NIES2134_103340).
* 2-Polyprenyl-6-methoxyphenol <=> 2-Polyprenyl-6-methoxy-1,4-benzoquinone. 2-Polyprenyl-6-methoxyphenol + Oxygen <=> 2-Polyprenyl-6-methoxy-1,4-benzoquinone + H2O (R08773, EC 1.14.13.-). Catalysed by 2-octaprenyl-6-methoxyphenol hydroxylase: NIES2134_122140.
* D-Fructose 6-phosphate <=> D-Fructose 1,6-bisphosphate. ATP + D-Fructose 6-phosphate <=> ADP + D-Fructose 1,6-bisphosphate (R00756, EC 2.7.1.11). Catalysed by ATP-dependent phosphofructokinase / diphosphate-dependent phosphofructokinase: NIES2134_112380.
* D-Fructose 1,6-bisphosphate <=> Glycerone phosphate + D-Glyceraldehyde 3-phosphate (R01068, EC 4.1.2.13). Catalysed by fructose-bisphosphate aldolase, class II: fbaA (NIES2134_104260).
* D-Glyceraldehyde 3-phosphate <=> Glycerone phosphate (R01015, EC 5.3.1.1). Catalysed by triosephosphate isomerase (TIM): tpi (NIES2134_109510).
* D-Glyceraldehyde 3-phosphate <=> 3-Phospho-D-glyceroyl phosphate. D-Glyceraldehyde 3-phosphate + Orthophosphate + NAD+ <=> 3-Phospho-D-glyceroyl phosphate + NADH + H+ (R01061, EC 1.2.1.12, 1.2.1.59). Catalysed by glyceraldehyde 3-phosphate dehydrogenase (phosphorylating): gap1 (NIES2134_103730); glyceraldehyde-3-phosphate dehydrogenase (NAD(P)+) (phosphorylating): NIES2134_101900.
* D-Glyceraldehyde 3-phosphate <=> 3-Phospho-D-glyceroyl phosphate. D-Glyceraldehyde 3-phosphate + Orthophosphate + NADP+ <=> 3-Phospho-D-glyceroyl phosphate + NADPH + H+ (R01063, EC 1.2.1.59). Catalysed by glyceraldehyde-3-phosphate dehydrogenase (NAD(P)+) (phosphorylating): NIES2134_101900.
* D-Glyceraldehyde 3-phosphate + D-Fructose 6-phosphate <=> D-Erythrose 4-phosphate + D-Xylulose 5-phosphate. D-Fructose 6-phosphate + D-Glyceraldehyde 3-phosphate <=> D-Erythrose 4-phosphate + D-Xylulose 5-phosphate (R01067, EC 2.2.1.1). Catalysed by transketolase: NIES2134_117950.
* D-Glyceraldehyde 3-phosphate + Sedoheptulose 7-phosphate <=> D-Xylulose 5-phosphate + D-Ribose 5-phosphate. Sedoheptulose 7-phosphate + D-Glyceraldehyde 3-phosphate <=> D-Ribose 5-phosphate + D-Xylulose 5-phosphate (R01641, EC 2.2.1.1). Catalysed by transketolase: NIES2134_117950.
* D-Ribose 5-phosphate <=> 5-Phospho-alpha-D-ribose 1-diphosphate. ATP + D-Ribose 5-phosphate <=> AMP + 5-Phospho-alpha-D-ribose 1-diphosphate (R01049, EC 2.7.6.1). Catalysed by ribose-phosphate pyrophosphokinase: NIES2134_114620.
* D-Ribose 5-phosphate <=> D-Ribulose 5-phosphate (R01056, EC 5.3.1.6). Catalysed by ribose 5-phosphate isomerase A: rpiA (NIES2134_112840).
* D-Glyceraldehyde 3-phosphate + Sedoheptulose 7-phosphate <=> D-Erythrose 4-phosphate + D-Fructose 6-phosphate. Sedoheptulose 7-phosphate + D-Glyceraldehyde 3-phosphate <=> D-Erythrose 4-phosphate + D-Fructose 6-phosphate (R08575, EC 2.2.1.2). Catalysed by transaldolase: NIES2134_120230.
* D-Fructose 6-phosphate <=> D-Fructose 1,6-bisphosphate. D-Fructose 1,6-bisphosphate + H2O <=> D-Fructose 6-phosphate + Orthophosphate (R00762, EC 3.1.3.11). Catalysed by fructose-1,6-bisphosphatase I: fbpII (NIES2134_108090); fructose-1,6-bisphosphatase II / sedoheptulose-1,7-bisphosphatase: fbpI (NIES2134_112810).
* D-Fructose 6-phosphate <=> D-Fructose 1,6-bisphosphate. Diphosphate + D-Fructose 6-phosphate <=> Orthophosphate + D-Fructose 1,6-bisphosphate (R00764, EC 2.7.1.90). Catalysed by ATP-dependent phosphofructokinase / diphosphate-dependent phosphofructokinase: NIES2134_112380.
* 2-Oxoadipate <=> Glutaryl-CoA. 2-Oxoadipate + CoA + NAD+ <=> Glutaryl-CoA + CO2 + NADH + H+ (R01933, EC 1.2.1.-). Catalysed by dihydrolipoyl dehydrogenase: NIES2134_110510.
* Indole <=> L-Tryptophan. L-Serine + Indole <=> L-Tryptophan + H2O (R00674, EC 4.2.1.20). Catalysed by tryptophan synthase alpha chain: trpA; tryptophan synthase beta chain: trpB.
* L-Arginine <=> Agmatine. L-Arginine <=> Agmatine + CO2 (R00566, EC 4.1.1.19). Catalysed by arginine decarboxylase: NIES2134_117310.
* Agmatine <=> N-Carbamoylputrescine. Agmatine + H2O <=> N-Carbamoylputrescine + Ammonia (R01416, EC 3.5.3.12). Catalysed by agmatine deiminase: NIES2134_124220.
* Isocitrate <=> 2-Oxoglutarate. Isocitrate + NAD+ <=> 2-Oxoglutarate + CO2 + NADH + H+ (R00709, EC 1.1.1.41). Catalysed by isocitrate dehydrogenase (NAD+): NIES2134_103920.
* (S)-Malate <=> Fumarate. (S)-Malate <=> Fumarate + H2O (R01082, EC 4.2.1.2). Catalysed by fumarate hydratase, class II: NIES2134_114480.
* D-Glucose 1-phosphate <=> alpha-D-Glucose 6-phosphate (R00959, EC 5.4.2.2). Catalysed by phosphoglucomutase: NIES2134_119040.
* alpha-D-Glucose 6-phosphate <=> beta-D-Glucose 6-phosphate (R02739, EC 5.3.1.9). Catalysed by glucose-6-phosphate isomerase: NIES2134_123560.
* beta-D-Glucose 6-phosphate <=> D-Glucono-1,5-lactone 6-phosphate. beta-D-Glucose 6-phosphate + NADP+ <=> D-Glucono-1,5-lactone 6-phosphate + NADPH + H+ (R02736, EC 1.1.1.363, 1.1.1.49). Catalysed by glucose-6-phosphate 1-dehydrogenase: zwf (NIES2134_108080).
* D-Glucono-1,5-lactone 6-phosphate <=> 6-Phospho-D-gluconate. D-Glucono-1,5-lactone 6-phosphate + H2O <=> 6-Phospho-D-gluconate (R02035, EC 3.1.1.31). Catalysed by 6-phosphogluconolactonase: NIES2134_106640.
* 6-Phospho-D-gluconate <=> D-Ribulose 5-phosphate. 6-Phospho-D-gluconate + NADP+ <=> D-Ribulose 5-phosphate + CO2 + NADPH + H+ (R01528, EC 1.1.1.44). Catalysed by 6-phosphogluconate dehydrogenase: NIES2134_108380.
* 6-Phospho-D-gluconate <=> D-Ribulose 5-phosphate. 6-Phospho-D-gluconate + NAD+ <=> D-Ribulose 5-phosphate + CO2 + NADH + H+ (R10221, EC 1.1.1.343). Catalysed by 6-phosphogluconate dehydrogenase: NIES2134_108380.
* beta-D-Glucose 6-phosphate <=> D-Glucono-1,5-lactone 6-phosphate. beta-D-Glucose 6-phosphate + NAD+ <=> D-Glucono-1,5-lactone 6-phosphate + NADH + H+ (R10907, EC 1.1.1.363). Catalysed by glucose-6-phosphate 1-dehydrogenase: zwf.
* alpha-D-Glucose 6-phosphate <=> beta-D-Fructose 6-phosphate (R02740, EC 5.3.1.9). Catalysed by glucose-6-phosphate isomerase: NIES2134_123560.
* alpha-D-Glucose 6-phosphate <=> D-Fructose 6-phosphate (R13199, EC 5.3.1.9). Catalysed by glucose-6-phosphate isomerase: NIES2134_123560.
* D-Glucose 1-phosphate <=> D-Glucose 6-phosphate (R08639, EC 5.4.2.2). Catalysed by phosphoglucomutase: NIES2134_119040.
* D-Glucose 6-phosphate <=> D-Glucose. ATP + D-Glucose <=> ADP + D-Glucose 6-phosphate (R00299, EC 2.7.1.2). Catalysed by glucokinase: NIES2134_114160; glucokinase: NIES2134_124640.
* D-Glucose 6-phosphate <=> D-Fructose 6-phosphate (R00771, EC 5.3.1.9). Catalysed by glucose-6-phosphate isomerase: NIES2134_123560.
* 1D-myo-Inositol 3-phosphate <=> myo-Inositol. 1D-myo-Inositol 3-phosphate + H2O <=> myo-Inositol + Orthophosphate (R01187, EC 3.1.3.25). Catalysed by myo-inositol-1(or 4)-monophosphatase: NIES2134_115720, NIES2134_120440.
* Starch <=> D-Glucose 1-phosphate. Starch + Orthophosphate <=> Amylose + D-Glucose 1-phosphate (R02111, EC 2.4.1.1). Catalysed by glycogen phosphorylase: NIES2134_102500, NIES2134_123040; 4-alpha-glucanotransferase: NIES2134_123650.
* Succinate <=> Fumarate. Quinone + Succinate <=> Hydroquinone + Fumarate (R02164, EC 1.3.5.1). Catalysed by succinate dehydrogenase flavoprotein subunit: NIES2134_111720; succinate dehydrogenase iron-sulfur subunit: NIES2134_116750; succinate dehydrogenase cytochrome b subunit: NIES2134_109320.
* (2'S)-Deoxymyxol 2'-alpha-L-fucoside <=> (3R,2'S)-Myxol 2'-alpha-L-fucoside (R07556, EC 1.14.13.-). Catalysed by beta-carotene hydroxylase: crtR.
* Geranyl diphosphate <=> all-trans-Nonaprenyl diphosphate. Geranyl diphosphate + 7 Isopentenyl diphosphate <=> all-trans-Nonaprenyl diphosphate + 7 Diphosphate (R09250, EC 2.5.1.84). Catalysed by all-trans-nonaprenyl-diphosphate synthase: sds.
* Links Echinenone and 3'-Hydroxyechinenone. Echinenone + 2 Reduced ferredoxin + H+ + Oxygen <=> 3'-Hydroxyechinenone + 2 Oxidized ferredoxin + H2O (R07561, EC 1.14.13.-). Catalysed by beta-carotene hydroxylase: crtR.
* Penicillin <=> Penicilloic acid. Penicillin + H2O <=> Penicilloic acid (R06363, EC 3.5.2.6). Catalysed by beta-lactamase class A: NIES2134_120390.
* Fe-coproporphyrin III <=> Coproporphyrin III. Fe-coproporphyrin III + 2 H+ <=> Coproporphyrin III + Fe2+ (R11329, EC 4.99.1.9). Catalysed by protoporphyrin/coproporphyrin ferrochelatase: hemH.
* Aminofructose 6-phosphate <=> Iminoerythrose 4-phosphate. Aminofructose 6-phosphate + D-Ribose 5-phosphate <=> Iminoerythrose 4-phosphate + Sedoheptulose 7-phosphate (R06590, EC 2.2.1.1). Catalysed by transketolase: NIES2134_117950.
* AMP <=> ADP. ATP + AMP <=> 2 ADP (R00127, EC 2.7.4.3). Catalysed by adenylate kinase: NIES2134_124320.
* IMP <=> 1-(5'-Phosphoribosyl)-5-formamido-4-imidazolecarboxamide. IMP + H2O <=> 1-(5'-Phosphoribosyl)-5-formamido-4-imidazolecarboxamide (R01127, EC 3.5.4.10). Catalysed by phosphoribosylaminoimidazolecarboxamide formyltransferase / IMP cyclohydrolase: purH (NIES2134_114630).
* IMP <=> Xanthosine 5'-phosphate. IMP + NAD+ + H2O <=> Xanthosine 5'-phosphate + NADH + H+ (R01130, EC 1.1.1.205). Catalysed by IMP dehydrogenase: NIES2134_121110.
* Xanthosine 5'-phosphate <=> Xanthosine. Xanthosine 5'-phosphate + H2O <=> Xanthosine + Orthophosphate (R02719, EC 3.1.3.5). Catalysed by 5'-nucleotidase: NIES2134_112850; 5'/3'-nucleotidase: NIES2134_117090.
* L-Asparagine <=> L-Aspartate. L-Asparagine + H2O <=> L-Aspartate + Ammonia (R00485, EC 3.5.1.1). Catalysed by L-asparaginase: NIES2134_106790; L-asparaginase / beta-aspartyl-peptidase: NIES2134_123690.
* Sulfate <=> Adenylyl sulfate. ATP + Sulfate <=> Diphosphate + Adenylyl sulfate (R00529, EC 2.7.7.4). Catalysed by sulfate adenylyltransferase: NIES2134_106980.
* L-Asparagine <=> L-Aspartate. ATP + L-Aspartate + L-Glutamine + H2O <=> AMP + Diphosphate + L-Asparagine + L-Glutamate (R00578, EC 6.3.5.4). Catalysed by asparagine synthase (glutamine-hydrolysing): NIES2134_105160.
* Ethanol <=> Acetaldehyde. Ethanol + NAD+ <=> Acetaldehyde + NADH + H+ (R00754, EC 1.1.1.1). Catalysed by acetaldehyde dehydrogenase / alcohol dehydrogenase: NIES2134_105070.
* 5-Phosphoribosylamine <=> 5-Phospho-alpha-D-ribose 1-diphosphate. 5-Phosphoribosylamine + Diphosphate + L-Glutamate <=> L-Glutamine + 5-Phospho-alpha-D-ribose 1-diphosphate + H2O (R01072, EC 2.4.2.14). Catalysed by amidophosphoribosyltransferase: purF (NIES2134_116000).
* L-Leucine <=> 4-Methyl-2-oxopentanoate. L-Leucine + 2-Oxoglutarate <=> 4-Methyl-2-oxopentanoate + L-Glutamate (R01090, EC 2.6.1.42). Catalysed by branched-chain amino acid aminotransferase: NIES2134_101940, NIES2134_122650.
* beta-D-Glucose <=> beta-D-Glucose 6-phosphate. ATP + beta-D-Glucose <=> ADP + beta-D-Glucose 6-phosphate (R01600, EC 2.7.1.2). Catalysed by glucokinase: NIES2134_114160; glucokinase: NIES2134_124640.
* alpha-D-Glucose <=> alpha-D-Glucose 6-phosphate. ATP + alpha-D-Glucose <=> ADP + alpha-D-Glucose 6-phosphate (R01786, EC 2.7.1.2). Catalysed by glucokinase: NIES2134_114160; glucokinase: NIES2134_124640.
* N-Acetylornithine <=> N-Acetyl-L-glutamate 5-semialdehyde. N-Acetylornithine + 2-Oxoglutarate <=> N-Acetyl-L-glutamate 5-semialdehyde + L-Glutamate (R02283, EC 2.6.1.11). Catalysed by acetylornithine/N-succinyldiaminopimelate aminotransferase: argD (NIES2134_112250).
* Prunasin <=> Mandelonitrile. Prunasin + H2O <=> Mandelonitrile + D-Glucose (R02558, EC 3.2.1.21). Catalysed by beta-glucosidase: NIES2134_107000.
* Prunasin <=> Amygdalin. Prunasin + D-Glucose <=> Amygdalin + H2O (R02985, EC 3.2.1.21). Catalysed by beta-glucosidase: NIES2134_107000.
* 5-Phosphoribosylamine <=> 5'-Phosphoribosylglycinamide. ATP + 5-Phosphoribosylamine + Glycine <=> ADP + Orthophosphate + 5'-Phosphoribosylglycinamide (R04144, EC 6.3.4.13). Catalysed by phosphoribosylamine---glycine ligase: purD (NIES2134_117650).
* 5'-Phosphoribosylglycinamide <=> 5'-Phosphoribosyl-N-formylglycinamide. 10-Formyltetrahydrofolate + 5'-Phosphoribosylglycinamide <=> Tetrahydrofolate + 5'-Phosphoribosyl-N-formylglycinamide (R04325, EC 2.1.2.2). Catalysed by phosphoribosylglycinamide formyltransferase 1: purN (NIES2134_124940).
* 5'-Phosphoribosyl-N-formylglycinamide <=> 2-(Formamido)-N1-(5'-phosphoribosyl)acetamidine. ATP + 5'-Phosphoribosyl-N-formylglycinamide + L-Glutamine + H2O <=> ADP + Orthophosphate + 2-(Formamido)-N1-(5'-phosphoribosyl)acetamidine + L-Glutamate (R04463, EC 6.3.5.3). Catalysed by phosphoribosylformylglycinamidine synthase subunit PurS: NIES2134_121060; phosphoribosylformylglycinamidine synthase subunit PurQ / glutaminase: purL_2; phosphoribosylformylglycinamidine synthase subunit PurL: purL_1 (NIES2134_115990).
* 2-(Formamido)-N1-(5'-phosphoribosyl)acetamidine <=> Aminoimidazole ribotide. ATP + 2-(Formamido)-N1-(5'-phosphoribosyl)acetamidine <=> ADP + Orthophosphate + Aminoimidazole ribotide (R04208, EC 6.3.3.1). Catalysed by phosphoribosylformylglycinamidine cyclo-ligase: purM (NIES2134_117350).
* Aminoimidazole ribotide <=> 5-Carboxyamino-1-(5-phospho-D-ribosyl)imidazole. ATP + Aminoimidazole ribotide + HCO3- <=> ADP + Orthophosphate + 5-Carboxyamino-1-(5-phospho-D-ribosyl)imidazole (R07404, EC 6.3.4.18). Catalysed by 5-(carboxyamino)imidazole ribonucleotide synthase: purK (NIES2134_113980).
* 5-Carboxyamino-1-(5-phospho-D-ribosyl)imidazole <=> 1-(5-Phospho-D-ribosyl)-5-amino-4-imidazolecarboxylate (R07405, EC 5.4.99.18). Catalysed by 5-(carboxyamino)imidazole ribonucleotide mutase: purE (NIES2134_108480).
* 1-(5-Phospho-D-ribosyl)-5-amino-4-imidazolecarboxylate <=> 1-(5'-Phosphoribosyl)-5-amino-4-(N-succinocarboxamide)-imidazole. ATP + 1-(5-Phospho-D-ribosyl)-5-amino-4-imidazolecarboxylate + L-Aspartate <=> ADP + Orthophosphate + 1-(5'-Phosphoribosyl)-5-amino-4-(N-succinocarboxamide)-imidazole (R04591, EC 6.3.2.6). Catalysed by phosphoribosylaminoimidazole-succinocarboxamide synthase: purC (NIES2134_114150).
* 1-(5'-Phosphoribosyl)-5-amino-4-(N-succinocarboxamide)-imidazole <=> 1-(5'-Phosphoribosyl)-5-amino-4-imidazolecarboxamide. 1-(5'-Phosphoribosyl)-5-amino-4-(N-succinocarboxamide)-imidazole <=> Fumarate + 1-(5'-Phosphoribosyl)-5-amino-4-imidazolecarboxamide (R04559, EC 4.3.2.2). Catalysed by adenylosuccinate lyase: purB (NIES2134_117540).
* 1-(5'-Phosphoribosyl)-5-amino-4-imidazolecarboxamide <=> 1-(5'-Phosphoribosyl)-5-formamido-4-imidazolecarboxamide. 10-Formyltetrahydrofolate + 1-(5'-Phosphoribosyl)-5-amino-4-imidazolecarboxamide <=> Tetrahydrofolate + 1-(5'-Phosphoribosyl)-5-formamido-4-imidazolecarboxamide (R04560, EC 2.1.2.3). Catalysed by phosphoribosylaminoimidazolecarboxamide formyltransferase / IMP cyclohydrolase: purH.
* Chlorophyllide <=> Protochlorophyllide. Chlorophyllide + NADP+ <=> Protochlorophyllide + NADPH + H+ (R03845, EC 1.3.1.33). Catalysed by protochlorophyllide reductase: por (NIES2134_108370).
* Chlorophyllide <=> Protochlorophyllide. Chlorophyllide + Oxidized ferredoxin + 2 ADP + 2 Orthophosphate <=> Protochlorophyllide + Reduced ferredoxin + 2 ATP + 2 H2O (R06282, EC 1.3.7.7). Catalysed by light-independent protochlorophyllide reductase subunit L: chlL (NIES2134_124730); light-independent protochlorophyllide reductase subunit N: chlN (NIES2134_124750); light-independent protochlorophyllide reductase subunit B: chlB (NIES2134_107600).
* Chlorophyllide <=> Chlorophyll a. Chlorophyllide + Phytyl diphosphate <=> Chlorophyll a + Diphosphate (R06284, EC 2.5.1.62). Catalysed by chlorophyll/bacteriochlorophyll a synthase: chlG (NIES2134_114550).
* Chlorophyllide b <=> Chlorophyll b. Chlorophyllide b + Phytyl diphosphate <=> Chlorophyll b + Diphosphate (R09067, EC 2.5.1.62). Catalysed by chlorophyll/bacteriochlorophyll a synthase: chlG.
* Bacteriochlorophyllide a <=> Geranylgeranyl bacteriochlorophyllide a. Geranylgeranyl diphosphate + Bacteriochlorophyllide a <=> Geranylgeranyl bacteriochlorophyllide a + Diphosphate (R11514, EC 2.5.1.133). Catalysed by chlorophyll/bacteriochlorophyll a synthase: chlG.
* Divinyl chlorophyllide a <=> Divinylprotochlorophyllide. Divinyl chlorophyllide a + NADP+ <=> Divinylprotochlorophyllide + NADPH + H+ (R06286, EC 1.3.1.33). Catalysed by protochlorophyllide reductase: por.
* Diplopterol <=> Squalene. Squalene + H2O <=> Diplopterol (R07323, EC 4.2.1.129). Catalysed by squalene-hopene/tetraprenyl-beta-curcumene cyclase: shc (NIES2134_122340).
* Bacteriochlorophyll a <=> Geranylgeranyl bacteriochlorophyllide a. Bacteriochlorophyll a + 3 NADP+ <=> Geranylgeranyl bacteriochlorophyllide a + 3 NADPH + 3 H+ (R11226, EC 1.3.1.111). Catalysed by geranylgeranyl diphosphate/geranylgeranyl-bacteriochlorophyllide a reductase: chlP.
* D-Fructose <=> D-Fructose 6-phosphate. ATP + D-Fructose <=> ADP + D-Fructose 6-phosphate (R00760, EC 2.7.1.4). Catalysed by fructokinase: NIES2134_111200.
* UDP-glucose <=> Sucrose 6'-phosphate. UDP-glucose + D-Fructose 6-phosphate <=> UDP + Sucrose 6'-phosphate (R00766, EC 2.4.1.14). Catalysed by sucrose-phosphate synthase: sps (NIES2134_108440).
* Sucrose <=> UDP-glucose. UDP-glucose + D-Fructose <=> UDP + Sucrose (R00806, EC 2.4.1.13). Catalysed by sucrose synthase: NIES2134_106950.
* Links UDP-glucose and UDP-6-sulfoquinovose. UDP-glucose + Sulfite <=> UDP-6-sulfoquinovose + H2O (R05775, EC 3.13.1.1). Catalysed by UDP-sulfoquinovose synthase: NIES2134_125000.
* Prephytoene diphosphate <=> all-trans-Phytoene + Diphosphate (R07270, EC 2.5.1.32). Catalysed by 15-cis-phytoene synthase: pys.
* Enzyme N6-(dihydrolipoyl)lysine + NAD+ <=> Enzyme N6-(lipoyl)lysine + NADH + H+ (R07618, EC 1.8.1.4). Catalysed by dihydrolipoyl dehydrogenase: NIES2134_110510.

## Other genes on the map
* plsX (NIES2134_110750): fatty acid/phospholipid synthesis protein PlsX [K03621; EC 2.3.1.274]
* NIES2134_124210: putative hydrolase [K12251; EC 3.5.1.53]

Name of this pathway: Biosynthesis of secondary metabolites - Thermostichus vulcanus
KEGG pathway tvn01110

## Modules complete in this genome
* Lysine biosynthesis, DAP aminotransferase pathway, aspartate => lysine (M00527)
* Valine/isoleucine biosynthesis, pyruvate => valine / 2-oxobutanoate => isoleucine (M00019)
* Cysteine biosynthesis, serine => cysteine (M00021)
* Tryptophan biosynthesis, chorismate => tryptophan (M00023)
* C10-C20 isoprenoid biosynthesis, bacteria (M00364)
* Threonine biosynthesis, aspartate => homoserine => threonine (M00018)
* Heme biosynthesis, plants and bacteria, glutamate => heme (M00121)
* C5 isoprenoid biosynthesis, non-mevalonate pathway (M00096)
* Leucine biosynthesis, 2-oxoisovalerate => 2-oxoisocaproate (M00432)
* dTDP-L-Rha biosynthesis, Glc-1P => dTDP-L-Rha (M00793)
* Ornithine-ammonia cycle (M00978)
* Zeaxanthin biosynthesis, lycopene => beta-carotene => zeaxanthin (M01045)

## Related pathways
* Glycolysis / Gluconeogenesis; Citrate cycle (TCA cycle); Pentose phosphate pathway; Ascorbate and aldarate metabolism; Steroid biosynthesis; Ubiquinone and other terpenoid-quinone biosynthesis; Arginine biosynthesis; Purine metabolism; Alanine, aspartate and glutamate metabolism; Glycine, serine and threonine metabolism; Monobactam biosynthesis; Cysteine and methionine metabolism; Valine, leucine and isoleucine degradation; Valine, leucine and isoleucine biosynthesis; Lysine biosynthesis; Carbapenem biosynthesis; Histidine metabolism; Phenylalanine, tyrosine and tryptophan biosynthesis; Novobiocin biosynthesis; Cyanoamino acid metabolism; Starch and sucrose metabolism; Streptomycin biosynthesis; Polyketide sugar unit biosynthesis; Acarbose and validamycin biosynthesis; Glycerophospholipid metabolism; Glyoxylate and dicarboxylate metabolism; Butanoate metabolism; Riboflavin metabolism; Pantothenate and CoA biosynthesis; Porphyrin metabolism; Terpenoid backbone biosynthesis; Carotenoid biosynthesis; Sesquiterpenoid and triterpenoid biosynthesis; Biosynthesis of various plant secondary metabolites
